Purine metabolism in Escherichia coli O83:H1 str. NRG 857C
Subsystem of KBase model GCF_000183345.1, a genome-scale metabolic model of Escherichia coli O83:H1 str. NRG 857C. It holds 72 reactions and 59 genes.
The model file names no subsystems; reactions are grouped by the subsystem or pathway that their identifiers have in BiGG, VMH, KEGG or MetaCyc, so a group may be only a fragment of its pathway.

reaction | equation | compartment | EC | gene rule | PMID
(S)-ureidoglycolate amidohydrolase (decarboxylating) | H2O + 2 H+ + Ureidoglycolate → CO2 + 2 NH3 + Glyoxalate | cytosol | 3.5.1.116, 3.5.3.19 | NRG857_02390 | -
ATP:AMP phosphotransferase | ATP + AMP + H+ ⇌ 2 ADP | cytosol | 2.7.4.3 | NRG857_02245 | -
AMP phosphoribohydrolase | H2O + AMP ⇌ ribose-5-phosphate + Adenine | cytosol | 3.2.2.4 | NRG857_09950 | -
Adenine aminohydrolase | H2O + H+ + Adenine → NH3 + HYXN | cytosol | 3.5.4.2 | NRG857_18270 | -
IMP:diphosphate phospho-D-ribosyltransferase | PRPP + HYXN → PPi + H+ + IMP | cytosol | 2.4.2.8 | NRG857_00650 | -
IMP:L-aspartate ligase (GDP-forming) | GTP + L-Aspartate + IMP → Phosphate + GDP + 2 H+ + Adenylosuccinate | cytosol | 6.3.4.4 | NRG857_21230 | -
N6-(1,2-dicarboxyethyl)AMP AMP-lyase (fumarate-forming) | Adenylosuccinate ⇌ AMP + Fumarate | cytosol | 4.3.2.2 | NRG857_05460 | -
1-(5'-Phosphoribosyl)-5-amino-4-(N-succinocarboxamide)-imidazole AMP-lyase | SAICAR ⇌ H+ + Fumarate + AICAR | cytosol | 4.3.2.2 | NRG857_05460 | -
10-Formyltetrahydrofolate:5'-phosphoribosyl-5-amino-4-imidazolecarboxamide formyltransferase | 10-Formyltetrahydrofolate + AICAR ⇌ Tetrahydrofolate + FAICAR | cytosol | 2.1.2.3 | NRG857_19990 | -
10-Formyltetrahydrofolate:5'-phosphoribosylglycinamide formyltransferase | 10-Formyltetrahydrofolate + GAR ⇌ H+ + Tetrahydrofolate + N-Formyl-GAR | cytosol | 2.1.2.2 | NRG857_12420 | -
5'-Phosphoribosylformylglycinamide:L-glutamine amido-ligase (ADP-forming) | H2O + ATP + L-Glutamine + N-Formyl-GAR → ADP + Phosphate + L-Glutamate + H+ + 5'-Phosphoribosylformylglycinamidine | cytosol | 6.3.5.3 | NRG857_12695 | -
2-(Formamido)-N1-(5-phosphoribosyl)acetamidine cyclo-ligase (ADP-forming) | ATP + 5'-Phosphoribosylformylglycinamidine ⇌ ADP + Phosphate + H+ + AIR | cytosol | 6.3.3.1 | NRG857_12415 | -
IMP 1,2-hydrolase (decyclizing) | H2O + IMP ⇌ FAICAR | cytosol | 2.1.2.3, 3.5.4.10 | NRG857_19990 | -
Inosine 5'-monophosphate phosphohydrolase | H2O + IMP → Phosphate + Inosine | cytosol | 3.1.3.5, 3.1.3.99 | NRG857_19680 and NRG857_19685 and NRG857_19690 and NRG857_02275 | -
inosine:phosphate alpha-D-ribosyltransferase | Phosphate + Inosine ⇌ HYXN + Ribose 1-phosphate | cytosol | 2.4.2.1, 2.4.2.15 | NRG857_22170 or NRG857_12065 | -
hypoxanthine:NAD+ oxidoreductase | H2O + NAD + HYXN ⇌ NADH + H+ + XAN | cytosol | 1.17.1.4 | NRG857_14065 or NRG857_14070 or NRG857_14075 | -
xanthine:NAD+ oxidoreductase | H2O + NAD + XAN → NADH + H+ + Urate | cytosol | 1.1.1.204, 1.17.1.4 | NRG857_14070 and NRG857_14075 and NRG857_14065 | -
Xanthosine ribohydrolase | H2O + Xanthosine ⇌ D-Ribose + XAN | cytosol | 3.2.2.1, 3.2.2.8 | NRG857_10975 and NRG857_00145 | -
Adenosine ribohydrolase | H2O + Adenosine ⇌ D-Ribose + Adenine | cytosol | 3.2.2.1, 3.2.2.7, 3.2.2.8 | NRG857_10975 and NRG857_00145 | -
Inosine ribohydrolase | H2O + Inosine ⇌ D-Ribose + HYXN | cytosol | 3.2.2.1, 3.2.2.2, 3.2.2.8 | NRG857_10975 and NRG857_00145 | -
Guanosine ribohydrolase | H2O + Guanosine ⇌ D-Ribose + Guanine | cytosol | 3.2.2.1, 3.2.2.8 | NRG857_10975 and NRG857_00145 | -
guanosine:phosphate alpha-D-ribosyltransferase | Phosphate + Guanosine ⇌ Guanine + Ribose 1-phosphate | cytosol | 2.4.2.1, 2.4.2.15 | NRG857_22170 or NRG857_12065 | -
GMP:diphosphate 5-phospho-alpha-D-ribosyltransferase | PRPP + Guanine → PPi + H+ + GMP | cytosol | 2.4.2.22, 2.4.2.7, 2.4.2.8 | NRG857_00650 or NRG857_01295 | -
inosine-5'-phosphate:NADP+ oxidoreductase (aminating) | NADPH + 2 H+ + GMP → NADP + NH3 + IMP | cytosol | 1.6.6.8, 1.7.1.7 | NRG857_00525 | -
IMP:NAD+ oxidoreductase | H2O + NAD + IMP ⇌ NADH + H+ + XMP | cytosol | 1.1.1.205 | NRG857_12465 | -
Xanthosine 5'-phosphate phosphohydrolase | H2O + XMP → Phosphate + Xanthosine | cytosol | 3.1.3.5 | NRG857_19680 and NRG857_19685 and NRG857_19690 and NRG857_02275 | -
Xanthosine:orthophosphate ribosyltransferase | Phosphate + Xanthosine ⇌ XAN + Ribose 1-phosphate | cytosol | 2.4.2.-, 2.4.2.1 | NRG857_22170 or NRG857_12065 | -
XMP:pyrophosphate phosphoribosyltransferase | PRPP + XAN → PPi + H+ + XMP | cytosol | 2.4.2.22, 2.4.2.8 | NRG857_00650 or NRG857_01295 | -
Xanthosine-5'-phosphate:L-glutamine amido-ligase (AMP-forming) | H2O + ATP + L-Glutamine + XMP → PPi + AMP + L-Glutamate + 3 H+ + GMP | cytosol | 6.3.5.2 | - | -
Guanosine 5'-monophosphate phosphohydrolase | H2O + GMP → Phosphate + Guanosine | cytosol | 3.1.3.5 | NRG857_19680 and NRG857_19685 and NRG857_19690 and NRG857_02275 | -
ATP:guanosine 5'-phosphotransferase | ATP + Guanosine ⇌ ADP + H+ + GMP | cytosol | 2.7.1.73 | NRG857_02260 | -
ATP:GMP phosphotransferase | ATP + H+ + GMP ⇌ ADP + GDP | cytosol | 2.7.4.8 | NRG857_18135 and NRG857_20540 | -
Adenosine:phosphate alpha-D-ribosyltransferase | Phosphate + Adenosine ⇌ Adenine + Ribose 1-phosphate | cytosol | 2.4.2.1 | NRG857_22170 or NRG857_12065 | -
AMP:diphosphate phospho-D-ribosyltransferase | PRPP + Adenine → PPi + AMP + H+ | cytosol | 2.4.2.7, 2.4.2.8 | NRG857_02220 | -
Deoxyadenosine:orthophosphate ribosyltransferase | Phosphate + Deoxyadenosine ⇌ Adenine + deoxyribose-1-phosphate | cytosol | 2.4.2.1 | NRG857_22170 or NRG857_12065 | -
Deoxyguanosine:orthophosphate ribosyltransferase | Phosphate + Deoxyguanosine ⇌ Guanine + deoxyribose-1-phosphate | cytosol | 2.4.2.1, 2.4.2.4 | NRG857_22170 or NRG857_12065 | -
Guanine aminohydrolase | H2O + H+ + Guanine → NH3 + XAN | cytosol | 3.5.4.3 | NRG857_14150 | -
Deoxyinosine:orthophosphate ribosyltransferase | Phosphate + Deoxyinosine ⇌ HYXN + deoxyribose-1-phosphate | cytosol | 2.4.2.1, 2.4.2.4 | NRG857_22170 or NRG857_12065 | -
ATP:inosine 5'-phosphotransferase | ATP + Inosine ⇌ ADP + H+ + IMP | cytosol | 2.7.1.73 | NRG857_02260 | -
1-(5-Phospho-D-ribosyl)-5-amino-4-imidazolecarboxylate carboxy-lyase | H+ + 5'-Phosphoribosyl-4-carboxy-5-aminoimidazole → CO2 + AIR | cytosol | 4.1.1.21 | (NRG857_02475 and NRG857_02470) or NRG857_02470 or NRG857_02475 | -
2'-Deoxyguanosine 5'-monophosphate phosphohydrolase | H2O + dGMP → Phosphate + Deoxyguanosine | cytosol | 3.1.3.5 | NRG857_19680 and NRG857_19685 and NRG857_19690 and NRG857_02275 | -
2'-Deoxyguanosine 5'-triphosphate:oxydized-thioredoxin 2'-oxidoreductase | GTP + trdrd → H2O + dGTP + trdox | cytosol | 1.17.4.2 | NRG857_21555 | -
ATP:dGDP phosphotransferase | ATP + dGDP ⇌ ADP + dGTP | cytosol | 2.7.4.6 | NRG857_12530 | -
(S)-Ureidoglycolate:NADP+ oxidoreductase | NADP + Ureidoglycolate ⇌ NADPH + H+ + Oxalurate | cytosol | 1.1.1.154 | NRG857_02445 | -
(S)-Ureidoglycolate:NAD+ oxidoreductase | NAD + Ureidoglycolate ⇌ NADH + H+ + Oxalurate | cytosol | 1.1.1.154, 1.1.1.350 | NRG857_02445 | -
rxn04457 | 5-Hydroxy-2-oxo-4-ureido-2,5-dihydro-1H-imidazole-5-carboxylate → CO2 + (R)-Allantoin | cytosol | - | - | -
5-phosphoribosylamine:diphosphate phospho-alpha-D-ribosyltransferase (glutamate-amidating) | H2O + L-Glutamine + PRPP → PPi + L-Glutamate + H+ + 5-Phosphoribosylamine | cytosol | 2.4.2.14 | NRG857_11710 | -
5-Phospho-D-ribosylamine:glycine ligase (ADP-forming) | ATP + Glycine + 5-Phosphoribosylamine → ADP + Phosphate + H+ + GAR | cytosol | 6.3.4.13 | NRG857_19985 | -
ATP:GDP phosphotransferase | ATP + GDP ⇌ ADP + GTP | cytosol | 2.7.4.6 | NRG857_12530 | -
Adenosine 5'-monophosphate phosphohydrolase | H2O + AMP → Phosphate + Adenosine | cytosol | 3.1.3.5 | NRG857_19680 and NRG857_19685 and NRG857_19690 and NRG857_02275 | -
Adenosine aminohydrolase | H2O + H+ + Adenosine → NH3 + Inosine | cytosol | 3.5.4.4 | NRG857_08130 | -
P1,P4-bis(5'-adenosyl)-tetraphosphate nucleotidebisphosphohydrolase | H2O + AppppA → 2 ADP | cytosol | 3.6.1.41 | NRG857_00265 | -
ATP:(d)GMP phosphotransferase | ATP + H+ + dGMP ⇌ ADP + dGDP | cytosol | 2.7.4.12, 2.7.4.8 | NRG857_18135 and NRG857_20540 | -
1-(5-Phosphoribosyl)-5-amino-4-carboxyimidazole:L-aspartate ligase (ADP-forming) | ATP + L-Aspartate + 5'-Phosphoribosyl-4-carboxy-5-aminoimidazole → ADP + Phosphate + H+ + SAICAR | cytosol | 6.3.2.6 | NRG857_12360 | -
ATP:IDP phosphotransferase | ATP + IDP ⇌ ADP + ITP | cytosol | 2.7.4.6 | NRG857_12530 | -
ADPribose ribophosphohydrolase | H2O + ADPribose → AMP + 2 H+ + ribose-5-phosphate | cytosol | 3.6.1.-, 3.6.1.13, 3.6.1.21 | NRG857_15105 | -
2'-Deoxyadenosine 5'-diphosphate:oxidized-thioredoxin 2'-oxidoreductase | ADP + trdrd → H2O + dADP + trdox | cytosol | 1.17.4.1 | NRG857_11335 or (NRG857_13105 and NRG857_13100 and NRG857_13110) or NRG857_11330 | -
ATP:dAMP phosphotransferase | ATP + H+ + dAMP ⇌ ADP + dADP | cytosol | 2.7.4.11, 2.7.4.3 | NRG857_02245 | -
ATP:dADP phosphotransferase | ATP + dADP ⇌ ADP + dATP | cytosol | 2.7.4.6 | NRG857_12530 | -
ATP:sulfate adenylyltransferase | ATP + Sulfate ⇌ PPi + APS | cytosol | 2.7.7.4 | NRG857_13490 or NRG857_13485 | -
ATP:adenylylsulfate 3'-phosphotransferase | ATP + APS ⇌ ADP + 3-phosphoadenylylsulfate + H+ | cytosol | 2.7.1.25 | NRG857_13480 | -
ATP:GTP 3'-diphosphotransferase | ATP + GTP ⇌ AMP + 2 H+ + Guanosine 5'-triphosphate,3'-diphosphate | cytosol | 2.7.6.5 | NRG857_13630 or NRG857_18145 | -
Guanosine 3'-diphosphate 5'-triphosphate 5'-phosphohydrolase | H2O + Guanosine 5'-triphosphate,3'-diphosphate → Phosphate + H+ + Guanosine 3',5'-bis(diphosphate) | cytosol | 3.6.1.11, 3.6.1.40 | NRG857_18765 | -
guanosine-3',5'-bis(diphosphate) 3'-diphosphohydrolase | H2O + Guanosine 3',5'-bis(diphosphate) → PPi + GDP | cytosol | 3.1.7.2 | NRG857_13630 and NRG857_18145 | -
ATP diphosphate-lyase (cyclizing; 3',5'-cyclic-AMP-forming) | ATP → PPi + H+ + cAMP | cytosol | 4.6.1.1 | (NRG857_18890 and NRG857_15210) or (NRG857_18890 and NRG857_15210) | -
2',3'-Cyclic AMP 3'-nucleotidohydrolase | H2O + 2',3'-Cyclic AMP → H+ + 3'-AMP | cytosol | 3.1.4.16 | NRG857_21450 | -
2',3'-Cyclic GMP 3'-nucleotidohydrolase | H2O + 2',3'-Cyclic GMP → H+ + Gp | cytosol | 3.1.4.16 | NRG857_21450 | -
2'-Deoxyadenosine 5'-monophosphate phosphohydrolase | H2O + dAMP → Phosphate + Deoxyadenosine | cytosol | 3.1.3.5 | NRG857_19680 and NRG857_02275 and NRG857_19690 and NRG857_19685 | -
Deoxyadenosine aminohydrolase | H2O + H+ + Deoxyadenosine → NH3 + Deoxyinosine | cytosol | 3.5.4.4 | NRG857_08130 | -
2'-Deoxyguanosine 5'-diphosphate:oxidized-thioredoxin 2'-oxidoreductase | GDP + trdrd → H2O + dGDP + trdox | cytosol | 1.17.4.1 | NRG857_11335 or (NRG857_13105 and NRG857_13100 and NRG857_13110) or NRG857_11330 | -
ATP:carbamate phosphotransferase | ATP + CO2 + NH3 ⇌ ADP + 2 H+ + Carbamoylphosphate | cytosol | 2.7.2.2 | NRG857_01585 and NRG857_02465 and NRG857_21620 and NRG857_19070 | -
2'-Deoxyadenosine 5'-triphosphate:oxydized-thioredoxin 2'-oxidoreductase | ATP + trdrd → H2O + dATP + trdox | cytosol | 1.17.4.2 | NRG857_21555 | -